Styrene degradation - Caballeronia sp. NK8
KEGG pathway cabk00643
Organism: Caballeronia sp. NK8 (Prokaryotes > Bacteria > Betaproteobacteria > Caballeronia)
The steps and any description are KEGG's general ones. This genome's genes are matched to them by orthology.
Class: Metabolism > Xenobiotics biodegradation and metabolism

Reactions:
- Homogentisate => 4-Maleylacetoacetate. Homogentisate + Oxygen <=> 4-Maleylacetoacetate (R02519, EC 1.13.11.5). Catalysed by homogentisate 1,2-dioxygenase: NK8_05820.
- 4-Maleylacetoacetate <=> 4-Fumarylacetoacetate (R03181, EC 5.2.1.2). Catalysed by maleylacetoacetate isomerase: maiA (NK8_02260).
- 4-Fumarylacetoacetate => Fumarate + Acetoacetate. Acetoacetate + Fumarate <=> 4-Fumarylacetoacetate + H2O (R01364, EC 3.7.1.2). Catalysed by fumarylacetoacetase: fahA (NK8_05830); fumarylacetoacetate (FAA) hydrolase: NK8_01490.
- Acrylic acid => Propenoyl-CoA. Acetyl-CoA + Acrylic acid <=> Acetate + Propenoyl-CoA (R05509, EC 2.8.3.12). Catalysed by glutaconate CoA-transferase, subunit A: NK8_65870; glutaconate CoA-transferase, subunit B: NK8_65860.
- Lactoyl-CoA => (S)-Lactate. Lactoyl-CoA + Acetate <=> (S)-Lactate + Acetyl-CoA (R05508, EC 2.8.3.1). Catalysed by propionate CoA-transferase: NK8_36560, NK8_48710, NK8_49080, NK8_72780, NK8_77530, NK8_77570.
- Acrylonitrile => Acrylamide. Acrylamide <=> Acrylonitrile + H2O (R05379, EC 4.2.1.84). Catalysed by nitrile hydratase subunit alpha: nthA (NK8_33410), NK8_71180; nitrile hydratase subunit beta: nthB (NK8_33420), NK8_71190.
- Acrylamide => Acrylic acid. Acrylic acid + Ammonia <=> Acrylamide + H2O (R05551, EC 3.5.1.4). Catalysed by amidase: NK8_36170, NK8_46970, NK8_50070, NK8_60580.
- Phenylacetaldehyde => Phenylacetic acid. Phenylacetaldehyde + NAD+ + H2O <=> Phenylacetic acid + NADH + H+ (R02536, EC 1.2.1.39). Catalysed by phenylacetaldehyde dehydrogenase: NK8_35990, NK8_44070, NK8_48270.
- Phenylacetonitrile => 2-Phenylacetamide. Phenylacetonitrile + H2O <=> 2-Phenylacetamide (R07854, EC 4.2.1.84). Catalysed by nitrile hydratase subunit alpha: nthA, NK8_71180; nitrile hydratase subunit beta: nthB, NK8_71190.
- 2-Phenylacetamide => Phenylacetic acid. 2-Phenylacetamide + H2O <=> Phenylacetic acid + Ammonia (R02540, EC 3.5.1.4). Catalysed by amidase: NK8_36170, NK8_46970, NK8_50070, NK8_60580.
- Phenylacetonitrile => Phenylacetic acid. Phenylacetonitrile + 2 H2O <=> Phenylacetic acid + Ammonia (R07855, EC 3.5.5.1). Catalysed by nitrilase: NK8_49830, NK8_63020.
